Cardiolipin Biosynthesis CL(15:0/21:0/i-22:0/i-24:0) (PW305925)

Organism: Mus musculus
Category: Metabolic
Propagated by homology from PW223952

Summary:
Cardiolipin (CL) is an important component of the inner mitochondrial membrane where it constitutes about 20% of the total lipid composition. It is essential for the optimal function of numerous enzymes that are involved in mitochondrial energy metabolism (Wikipedia). Cardiolipin biosynthesis occurs mainly in the mitochondria, but there also exists an alternative synthesis route for CDP-diacylglycerol that takes place in the endoplasmic reticulum. This second route may supplement this pathway. All membrane-localized enzymes are coloured dark green in the image. First, dihydroxyacetone phosphate (or glycerone phosphate) from glycolysis is used by the cytosolic enzyme glycerol-3-phosphate dehydrogenase [NAD(+)] to synthesize sn-glycerol 3-phosphate. Second, the mitochondrial outer membrane enzyme glycerol-3-phosphate acyltransferase esterifies an acyl-group to the sn-1 position of sn-glycerol 3-phosphate to form 1-acyl-sn-glycerol 3-phosphate (lysophosphatidic acid or LPA). Third, the enzyme 1-acyl-sn-glycerol-3-phosphate acyltransferase converts LPA into phosphatidic acid (PA or 1,2-diacyl-sn-glycerol 3-phosphate) by esterifying an acyl-group to the sn-2 position of the glycerol backbone. PA is then transferred to the inner mitochondrial membrane to continue cardiolipin synthesis. Fourth, magnesium-dependent phosphatidate cytidylyltransferase catalyzes the conversion of PA into CDP-diacylglycerol. Fifth, CDP-diacylglycerol--glycerol-3-phosphate 3-phosphatidyltransferase synthesizes phosphatidylglycerophosphate (PGP). Sixth, phosphatidylglycerophosphatase and protein-tyrosine phosphatase dephosphorylates PGP to form phosphatidylglycerol (PG). Last, cardiolipin synthase catalyzes the synthesis of cardiolipin by transferring a phosphatidyl group from a second CDP-diacylglycerol to PG. It requires a divalent metal cation cofactor.

Proteins:
Glycerol-3-phosphate dehydrogenase [NAD(+)], cytoplasmic (Gpd1, P13707); Glycerol-3-phosphate dehydrogenase [NAD(+)], cytoplasmic (Gpd1, Q5DTS5); 1-Acyl-sn-glycerol-3-phosphate acyltransferase epsilon (Agpat5, Q9D1E8); 1-acyl-sn-glycerol-3-phosphate acyltransferase epsilon (Agpat5, Q8CGN6); Phosphatidate cytidylyltransferase 2 (Cds2, Q99L43); Phosphatidate cytidylyltransferase 2 (Cds2, Q6NSU1); CDP-diacylglycerol--glycerol-3-phosphate 3-phosphatidyltransferase, mitochondrial (Pgs1, Q8BHF7); CDP-diacylglycerol--glycerol-3-phosphate 3-phosphatidyltransferase, mitochondrial (Pgs1, Q8R4R7); Phosphatidylglycerophosphatase and protein-tyrosine phosphatase 1 (Ptpmt1, Q66GT5); Phosphatidylglycerophosphatase and protein-tyrosine phosphatase 1 (Ptpmt1, Q9D622); Glycerol-3-phosphate acyltransferase; Cardiolipin synthase

Genes in the diagram:
Gpam, Crls1

Metabolites:
CDP-DG(15:0/15:0); Coenzyme A; Cytidine monophosphate; Cytidine triphosphate; Dihydroxyacetone phosphate; Glycerol 3-phosphate; Hydrogen Ion; LysoPA(15:0/0:0); NAD; NADH; Oleoyl-CoA; PA(15:0/15:0); PG(16:0/16:0); PGP(15:0/15:0); Phosphate; Pyrophosphate; Tetradecanoyl-CoA ; Water

Reactions among these elements:
1. Dihydroxyacetone phosphate + NADH => Glycerol 3-phosphate + NAD; enzyme: Glycerol-3-phosphate dehydrogenase [NAD(+)], cytoplasmic (Gpd1)
2. CDP-DG(15:0/15:0) + Glycerol 3-phosphate => PGP(15:0/15:0) + Cytidine monophosphate; enzyme: CDP-diacylglycerol--glycerol-3-phosphate 3-phosphatidyltransferase, mitochondrial